KBase model GCF_000283615.1: Peptidoglycan biosynthesis
Organism: Tetragenococcus halophilus NBRC 12172
7 reactions and 6 genes.
The model file names no subsystems; reactions are grouped by the subsystem or pathway that their identifiers have in BiGG, VMH, KEGG or MetaCyc, so a group may be only a fragment of its pathway.

reaction | equation | compartment | EC | gene rule | PMID
Undecaprenyl-diphosphate phosphohydrolase | H2O + Bactoprenyl diphosphate → Phosphate + 2 H+ + Undecaprenylphosphate | cytosol | 3.6.1.27 | TEH_RS06995 and TEH_RS11725 | -
UDPMurAc(oyl-L-Ala-D-gamma-Glu-L-Lys-D-Ala-D-Ala):undecaprenyl-phosphate phospho-N-acetylmuramoyl-pentapeptide-transferase | Undecaprenylphosphate + UDPMurAc(oyl-L-Ala-D-gamma-Glu-L-Lys-D-Ala-D-Ala) ⇌ UMP + MurAc(oyl-L-Ala-D-gamma-Glu-L-Lys-D-Ala-D-Ala)-diphospho- undecaprenol | cytosol | 2.7.8.13 | TEH_RS03650 | -
UDP-N-acetylmuramoyl-L-alanyl-gamma-D-glutamyl-meso-2,6-diaminopimeloyl-D-alanyl-D-alanine:undecaprenyl-phosphate phospho-N-acetylmuramoyl-pentapeptide-transferase | Undecaprenylphosphate + UDP-N-acetylmuramoyl-L-alanyl-D-glutamyl-6-carboxy-L-lysyl-D-alanyl- D-alanine ⇌ UMP + Undecaprenyl-diphospho-N-acetylmuramoyl-L-alanyl-D-glutamyl-meso-2-6-diaminopimeloyl-D-alanyl-D-alanine | cytosol | 2.7.8.13 | TEH_RS03650 | -
UDP-N-acetyl-D-glucosamine:undecaprenyl-diphospho-N-acetylmuramoyl-L-alanyl-gamma-D-glutamyl-meso-2,6-diaminopimeloyl-D-alanyl-D-alanine 4-beta-N-acetylglucosaminlytransferase | UDP-N-acetylglucosamine + Undecaprenyl-diphospho-N-acetylmuramoyl-L-alanyl-D-glutamyl-meso-2-6-diaminopimeloyl-D-alanyl-D-alanine ⇌ UDP + Undecaprenyl-diphospho-N-acetylmuramoyl--N-acetylglucosamine-L-ala-D-glu-meso-2-6-diaminopimeloyl-D-ala-D-ala | cytosol | 2.4.1.227 | TEH_RS03660 | -
Undecaprenyl-diphospho-N-acetylmuramoyl-(N-acetylglucosamine)- | ATP + NH3 + Undecaprenyl-diphospho-N-acetylmuramoyl--N-acetylglucosamine-L-ala-D-glu-meso-2-6-diaminopimeloyl-D-ala-D-ala → ADP + Phosphate + H+ + Undecaprenyl-diphospho-N-acetylmuramoyl-(N-acetylglucosamine)-L-alanyl-D-glutaminyl-meso-2,6-diaminopimeloyl-D-alanyl-D-alanine | cytosol | 6.3.1.2 | TEH_RS04780 and TEH_RS11015 | -
UDP-N-acetyl-D-glucosamine:N-acetyl-alpha-D-muramyl(oyl-L-Ala-gamma-D-Glu-L-Lys-D-Ala-D-Ala)-diphosphoundecaprenol 4-beta-N-acetylglucosaminlytransferase | UDP-N-acetylglucosamine + MurAc(oyl-L-Ala-D-gamma-Glu-L-Lys-D-Ala-D-Ala)-diphospho- undecaprenol ⇌ UDP + Undecaprenyl-diphospho-N-acetylmuramoyl-(N-acetylglucosamine)-L-alanyl-gamma-D-glutamyl-L-lysyl-D-alanyl-D-alanine | cytosol | 2.4.1.227 | TEH_RS03660 | -
Undecaprenyl-diphospho-N-acetylmuramoyl-(N-acetylglucosamine)-L-alanyl-gamma-D-glutamyl-L-lysyl-D-alanyl-D-alanine:ammonia ligase (ADP-forming) | ATP + NH3 + Undecaprenyl-diphospho-N-acetylmuramoyl-(N-acetylglucosamine)-L-alanyl-gamma-D-glutamyl-L-lysyl-D-alanyl-D-alanine → ADP + Phosphate + H+ + Undecaprenyl-diphospho-N-acetylmuramoyl-(N-acetylglucosamine)-L-alanyl-D-isoglutaminyl-L-lysyl-D-alanyl-D-alanine | cytosol | 6.3.5.- | TEH_RS04780 and TEH_RS11015 | -

Genes: TEH_RS03660, TEH_RS03650, TEH_RS04780, TEH_RS11015, TEH_RS06995, TEH_RS11725